A KEGG organism pathway
Organism: Delftia sp. UGAL515B_04 (Prokaryotes > Bacteria > Betaproteobacteria > Delftia)
The steps and any description are KEGG's general ones. This genome's genes are matched to them by orthology.
Only part of this genome's gene assignments is listed here.

Reaction sequence 1 (genes listed for only part of it):
(1) D-Fructose 6-phosphate => D-Glucosamine 6-phosphate. L-Glutamine + D-Fructose 6-phosphate <=> L-Glutamate + D-Glucosamine 6-phosphate (R00768, EC 2.6.1.16). Catalysed by glutamine---fructose-6-phosphate transaminase (isomerizing): glmS (OK021_09495).
(2) D-Glucosamine 6-phosphate <=> alpha-D-Glucosamine 1-phosphate. Reaction R02060.
(3) alpha-D-Glucosamine 1-phosphate => N-Acetyl-alpha-D-glucosamine 1-phosphate. Acetyl-CoA + alpha-D-Glucosamine 1-phosphate <=> CoA + N-Acetyl-alpha-D-glucosamine 1-phosphate (R05332, EC 2.3.1.157). Catalysed by bifunctional UDP-N-acetylglucosamine pyrophosphorylase / glucosamine-1-phosphate N-acetyltransferase: glmU (OK021_09475).
(4) N-Acetyl-alpha-D-glucosamine 1-phosphate => UDP-N-acetyl-alpha-D-glucosamine. UTP + N-Acetyl-alpha-D-glucosamine 1-phosphate <=> Diphosphate + UDP-N-acetyl-alpha-D-glucosamine (R00416, EC 2.7.7.23). Catalysed by bifunctional UDP-N-acetylglucosamine pyrophosphorylase / glucosamine-1-phosphate N-acetyltransferase: glmU.
(5) UDP-N-acetyl-alpha-D-glucosamine => UDP-N-acetyl-3-(1-carboxyvinyl)-D-glucosamine. Phosphoenolpyruvate + UDP-N-acetyl-alpha-D-glucosamine <=> UDP-N-acetyl-3-(1-carboxyvinyl)-D-glucosamine + Orthophosphate (R00660, EC 2.5.1.7). Catalysed by UDP-N-acetylglucosamine 1-carboxyvinyltransferase: murA (OK021_11620).
(6) UDP-N-acetyl-3-(1-carboxyvinyl)-D-glucosamine => UDP-N-acetylmuramate. Reaction R03191 or R03192.

Further reactions:
- UDP-glucose <=> UDP-alpha-D-galactose (R00291, EC 5.1.3.2). Catalysed by UDP-glucose 4-epimerase: galE (OK021_11520).
- Chitobiose => N-Acetyl-D-glucosamine. Chitobiose + H2O <=> 2 N-Acetyl-D-glucosamine (R00022, EC 3.2.1.52). Catalysed by beta-N-acetylhexosaminidase: nagZ (OK021_13125).

The pathway described above: Amino sugar and nucleotide sugar metabolism - Delftia sp. UGAL515B_04
KEGG pathway delu00520
Class: Metabolism > Glycan biosynthesis and metabolism

Modules complete in this genome:
- UDP-GlcNAc biosynthesis, prokaryotes, Fru-6P => UDP-GlcNAc (M00909)
- UDP-MurNAc biosynthesis, Fru-6P => UDP-MurNAc (M00995)
